Gut microbiome atlas model msp_0151: Cysteine and methionine metabolism
Organism: Butyricimonas synergistica 2 (metagenomic species pangenome msp_0151)
20 reactions.
The model file names no subsystems; reactions are grouped by the subsystem or pathway that their identifiers have in BiGG, VMH, KEGG or MetaCyc, so a group may be only a fragment of its pathway.

- Acetyl-CoA + L-Serine => CoA + O-Acetyl-L-serine in the cytosol. serine O-acetyltransferase (EC 2.3.1.30), no gene assigned.
- H2S + O-Acetyl-L-serine => Acetate + H+ + L-Cysteine in the cytosol. O3-Acetyl-L-serine acetate-lyase (adding hydrogen sulfide) (EC 2.5.1.47, 2.5.1.65, 4.2.99.8), no gene assigned.
- Acetate + S-sulfocysteine => H2S2O3 + O-Acetyl-L-serine in the cytosol. O3-Acetyl-L-serine acetate-lyase (adding hydrogen sulfide) (EC 2.5.1.47, 2.5.1.48), no gene assigned.
- H2S2O3 + O-Acetyl-L-homoserine + trdrd => Acetate + Sulfite + Homocysteine + trdox in the cytosol. O-Acetyl-L-homoserine acetate-lyase (adding methanethiol) (EC 2.5.1.49), no gene assigned.
- 5-Methyltetrahydrofolate + Homocysteine => L-Methionine + Tetrahydrofolate in the cytosol. 5-Methyltetrahydrofolate:L-homocysteine S-methyltransferase (EC 2.1.1.13, 2.1.1.14), no gene assigned.
- H2O + ATP + L-Methionine <=> Phosphate + PPi + S-Adenosyl-L-methionine in the cytosol. ATP:L-methione S-adenosyltransferase (EC 2.5.1.6), no gene assigned.
- S-Adenosyl-L-methionine + DNA cytosine => S-Adenosyl-homocysteine + H+ + DNA 5-methylcytosine in the cytosol. S-Adenosyl-L-methionine:DNA (cytosine-5-)-methyltransferase (EC 2.1.1.37), no gene assigned.
- H2O + S-Adenosyl-homocysteine <=> Adenine + S-Ribosylhomocysteine in the cytosol. S-Adenosyl-L-homocysteine homocysteinylribohydrolase (EC 3.2.2.9), no gene assigned.
- H2O + 5-Methylthioadenosine <=> Adenine + 5-Methylthio-D-ribose in the cytosol. Methylthioadenosine methylthioribohydrolase (EC 3.2.2.16, 3.2.2.9), no gene assigned.
- Phosphate + H+ + 5-Methylthioadenosine <=> Adenine + methylthioribose-1-phosphate in the cytosol. 5'-Methylthioadenosine:orthophosphate (EC 2.4.2.28), no gene assigned.
- methylthioribose-1-phosphate <=> methylthioribulose-1-phosphate in the cytosol. 5-Methylthio-5-deoxy-D-ribose-1-phosphate ketol-isomerase (EC 5.3.1.23), no gene assigned.
- methylthioribulose-1-phosphate => H2O + 2,3-diketo5-methylthio-1-phosphopentane in the cytosol. S-Methyl-5-thio-D-ribulose-1-phosphate hydro-lyase (EC 4.2.1.109), no gene assigned.
- H2O + L-Cysteine => NH3 + Pyruvate + H2S in the cytosol. L-Cysteine L-homocysteine-lyase (deaminating) (EC 4.1.99.1, 4.4.1.1, 4.4.1.8), no gene assigned.
- H2O + L-Cystine <=> NH3 + Pyruvate + Thiocysteine in the cytosol. L-Cystine Lysteine-lyase (deaminating) (EC 4.4.1.1, 4.4.1.8), no gene assigned.
- H2S + O-Acetyl-L-homoserine => Acetate + H+ + Homocysteine in the cytosol. O-Acetyl-L-homoserine acetate-lyase (adding methanethiol) (EC 2.5.1.49, 4.2.99.8, 4.2.99.10), no gene assigned.
- 2-Oxoglutarate + L-Cysteine <=> L-Glutamate + Mercaptopyruvate in the cytosol. L-Cysteine:2-oxoglutarate aminotransferase (EC 2.6.1.3, 2.6.1.1), no gene assigned.
- 2-Oxoglutarate + L-Cysteate <=> L-Glutamate + 3-Sulfopyruvate in the cytosol. L-Cysteate:2-oxoglutarate aminotransferase (EC 2.6.1.1), no gene assigned.
- L-Glutamate + 3-Sulfinopyruvate => 2-Oxoglutarate + 3-Sulfinoalanine in the cytosol. 3-Sulfino-L-alanine:2-oxoglutarate aminotransferase (EC 2.6.1.1), no gene assigned.
- L-Serine <=> H2O + Dehydroalanine in the cytosol. L-Serine hydro-lyase (deaminating) (EC 4.3.1.17), no gene assigned.
- L-Methionine S-oxide + trdrd => H2O + L-Methionine + trdox in the cytosol. L-methionine:oxidized-thioredoxin S-oxidoreductase (EC 1.8.4.13, 1.8.4.14), no gene assigned.